Nitrogen cycle - Pseudomonas brassicacearum DF41
KEGG pathway pbc01310
Organism: Pseudomonas brassicacearum DF41 (Prokaryotes > Bacteria > other Gammaproteobacteria > Pseudomonas)
The steps and any description are KEGG's general ones. This genome's genes are matched to them by orthology.
Class: Pathway map

This map is essentially the same as map00910 Nitrogen metabolism, but an emphasis here is how chemical compounds are transformed as a biogeochemical cycle and how different microorganisms are involved in specific transformation processes represented by KEGG module M numbers. They include: nitrogen fixation of converting atmospheric nitrogen to ammonia by diazotrophs, such as Rhizobium and Klebsiella, nitrification or oxidation of ammonia to nitrite and nitrate by denitrifying bacteria, such as Nitrosospira, denitrification or reduction of nitrate ultimately to molecular nitrogen by denitrifying bacteria, such as Pseudomonas, dissimilatory nitrate reduction from nitrate to ammonia by many bacteria including Enterobacteria, and annamox or anaerobic ammonium oxidation for conversion of nitrite and ammonium ion directly to molecular nitrogen by certain Planctomycetota. In the nitrogen cycle, eukaryotes are involved only in the energy-consuming assimilatory nitrate reduction. More details of organism groups responsible for each transformation step can be viewed from Taxonomy mapping.

## Denitrification, nitrate => nitrogen (module M00529, complete in this genome)
Step 1: Nitrate => Nitrite. Nitrite + Acceptor + H2O <=> Nitrate + Reduced acceptor (R00798, EC 1.7.99.-). Catalysed by nitrate reductase / nitrite oxidoreductase, alpha subunit: narZ (CD58_13170); nitrate reductase / nitrite oxidoreductase, beta subunit: narH (CD58_13175); assimilatory nitrate reductase catalytic subunit: CD58_09340; nitrate reductase gamma subunit: CD58_13185; nitrate reductase (cytochrome): CD58_18620; nitrate reductase (cytochrome), electron transfer subunit: CD58_18625.
- Alternative to step 1: Nitrate => Nitrite. 2 Ferrocytochrome + Nitrate <=> 2 Ferricytochrome + Nitrite + H2O (R03071, EC 1.9.6.1). Catalysed by nitrate reductase (cytochrome): CD58_18620.
Step 2: Nitrite => Nitric oxide. Nitric oxide + H2O + Ferricytochrome c <=> Nitrite + Ferrocytochrome c + H+ (R00783, EC 1.7.2.1). Catalysed by nitrite reductase (NO-forming) / hydroxylamine reductase: CD58_13035. Alternatively: Nitric oxide + H2O + Oxidized azurin <=> Nitrite + Reduced azurin + H+ (R00785, EC 1.7.2.1). Catalysed by nitrite reductase (NO-forming) / hydroxylamine reductase: CD58_13035.
Step 3: Nitric oxide => Nitrous oxide. 2 Nitric oxide + 2 Ferrocytochrome c + 2 H+ <=> Nitrous oxide + 2 Ferricytochrome c + H2O (R00294, EC 1.7.2.5). Catalysed by nitric oxide reductase subunit C: CD58_13060, CD58_18570; nitric oxide reductase subunit B: CD58_13065, CD58_18575.
Step 4: Nitrous oxide => Nitrogen. Nitrogen + 2 Ferricytochrome c + H2O <=> Nitrous oxide + 2 Ferrocytochrome c + 2 H+ (R02804, EC 1.7.2.4). Catalysed by nitrous-oxide reductase: CD58_15005, CD58_15790, CD58_18545.

## Dissimilatory nitrate reduction, nitrate => ammonia (module M00530, complete in this genome)
Step 1: Nitrate => Nitrite. Reaction R00798 (narZ, narH, CD58_09340, CD58_13185, CD58_18620, CD58_18625), as in step 1 of module M00529. Alternatively: Nitrate + Hydroquinone <=> Nitrite + Quinone + H2O (R09497, EC 1.7.5.1). Catalysed by nitrate reductase / nitrite oxidoreductase, alpha subunit: narZ; nitrate reductase / nitrite oxidoreductase, beta subunit: narH; nitrate reductase gamma subunit: CD58_13185. Alternatively: Reaction R03071 (CD58_18620), as in the alternative to step 1 of module M00529.
Step 2: Nitrite => Ammonia. Ammonia + 3 NAD+ + 2 H2O <=> Nitrite + 3 NADH + 3 H+ (R00787, EC 1.7.1.15, 1.7.1.4). Catalysed by nitrite reductase (NADH) large subunit: CD58_14385; nitrite reductase (NADH) small subunit: CD58_14390; nitrite reductase [NAD(P)H] small subunit: CD58_09345; nitrite reductase [NAD(P)H] large subunit: CD58_09350.

## Modules complete in this genome
- Denitrification, nitrate => nitrogen (M00529)
- Assimilatory nitrate reduction, nitrate => ammonia (M00531)
- Dissimilatory nitrate reduction, nitrate => ammonia (M00530)
